Reactions with no subsystem in Chloroherpeton thalassium (strain ATCC 35110 / GB-78) (part 4 of 4)
Subsystem of Path2Models BMID000000141337, a genome-scale metabolic model of Chloroherpeton thalassium (strain ATCC 35110 / GB-78). It holds 569 reactions and 398 genes.

reaction | equation | compartment | EC | gene rule | PMID
MNXR62044_i | H2O + N-acetyl-alpha-D-mannosamine + phosphoenolpyruvate <=> phosphate + N-acetylneuraminate | intracellular | 2.5.1.56 | MetaCyc_GHTO_2624_MONOMER | -
MNXR9881_i | 2 H2O + CTP(3-) <=> H(+) + 2 H(+) + CMP + 2 phosphate | intracellular | 3.6.1.5 | - | -
MNXR63196_i | 2 H(+) + diphosphate(3-) + AMP + a [tRNAIle2]-2-lysidine34 <=> a [tRNAIle2]-cytidine34 + ATP + L-lysinium(1+) | intracellular | 6.3.4.19 | MetaCyc_GHTO_2692_MONOMER | -
MNXR8828_i: GTP:GTP guanylyltransferase | 2 diphosphate(3-) + c-di-GMP(2-) <=> 2 GTP | intracellular | 2.7.7.65 | MetaCyc_GHTO_27_MONOMER or MetaCyc_GHTO_361_MONOMER or MetaCyc_GHTO_813_MONOMER or MetaCyc_GHTO_1763_MONOMER or MetaCyc_GHTO_2097_MONOMER or MetaCyc_GHTO_2231_MONOMER or MetaCyc_GHTO_2376_MONOMER or MetaCyc_GHTO_2517_MONOMER or MetaCyc_GHTO_2666_MONOMER | -
MNXR4373_i: diphosphate phosphohydrolase | H(+) + 2 phosphate <=> diphosphate(3-) + H2O | intracellular | 3.6.1.1 | MetaCyc_GHTO_249_MONOMER or MetaCyc_GHTO_693_MONOMER | -
MNXR21418_i | a carboxy-adenylated small subunit of molybdopterin synthase + diphosphate(3-) <=> a small subunit of molybdopterin synthase + ATP | intracellular | 2.7.7.80 | - | -
MNXR63500_i | 2 a small subunit of molybdopterin synthase + molybdopterin(3-) <=> 2 a thiocarboxylated small subunit of molybdopterin synthase + precursor Z + H2O | intracellular | 2.8.1.12 | MetaCyc_GHTO_1381_MONOMER | -
MNXR22178_i | a carboxy-adenylated small subunit of molybdopterin synthase + an [L-cysteine desulfurase]-S-sulfanyl-L-cysteine <=> a thiocarboxylated small subunit of molybdopterin synthase + AMP + an L-cysteine desulfurase | intracellular | 2.8.1.11 | - | -
MNXR22265_i | AMP + an L-cysteine desulfurase + a thiocarboxy-adenylated-[ThiS-Protein] <=> an [L-cysteine desulfurase]-S-sulfanyl-L-cysteine + a carboxy-adenylated-[ThiS sulfur-carrier protein] | intracellular | - | - | -
MNXR24160_i | L-cysteine zwitterion + an L-cysteine desulfurase <=> L-alanine zwitterion + an [L-cysteine desulfurase]-S-sulfanyl-L-cysteine | intracellular | 2.8.1.7 | MetaCyc_GHTO_2739_MONOMER | -
MNXR49832_i | L-cysteine zwitterion + a [ThiI sulfur-carrier protein]-L-cysteine <=> a [ThiI sulfur-carrier protein]-S-sulfanylcysteine + L-alanine zwitterion | intracellular | 2.8.1.7 | MetaCyc_GHTO_2739_MONOMER | -
MNXR24016_i | a ThiI sulfur-carrier protein + AMP + a thiocarboxy-adenylated-[ThiS-Protein] <=> a [ThiI sulfur-carrier protein]-S-sulfanylcysteine + a carboxy-adenylated-[ThiS sulfur-carrier protein] | intracellular | - | - | -
MNXR9544_i | diphosphate(3-) + precursor Z <=> GTP | intracellular | 4.1.99.18 | MetaCyc_GHTO_886_MONOMER | -
MNXR24306_i | a polycistronic tRNA precursor <=> a polycistronic tRNA precursor + a tRNA precursor with a 5' extension and a long 3' trailer | intracellular | 3.1.26.12 | - | -
MNXR5047_i | H2O + thiamine(1+) monophosphate(2-) <=> thiamine(1+) + phosphate | intracellular | 3.1.3.2 | MetaCyc_GHTO_1632_MONOMER or MetaCyc_GHTO_1599_MONOMER | -
MNXR57101_i | H(+) + AMP + Thiamine diphosphate <=> ATP + thiamine(1+) | intracellular | 2.7.6.2 | - | -
MNXR61786_i | H2O + a peptide with a leader sequence <=> a leader sequence + a peptide | intracellular | 3.4.21.89 | MetaCyc_GHTO_2547_MONOMER | -
MNXR61809_i | H2O + a O-sialoglycoprotein <=> a peptide | intracellular | 3.4.24.57 | MetaCyc_GHTO_1159_MONOMER | -
MNXR61783_i | oligopeptide <=> a peptide | intracellular | 3.4.21.83, 3.4.24.16, 3.4.24.70 | MetaCyc_GHTO_148_MONOMER | -
MNXR61739_i | H2O + a peptide <=> an L-amino acid + a peptide | intracellular | 3.4.11.1, 3.4.11.14, 3.4.11.16, 3.4.11.9, 3.4.16.5, 3.4.17.1, 3.4.17.18, 3.4.17.19 | MetaCyc_GHTO_2136_MONOMER or MetaCyc_GHTO_1993_MONOMER | -
MNXR61811_i | a mitochondrial preprotein including a mitochondrial targeting sequence <=> a processed mitochondrial protein + a peptide | intracellular | 3.4.24.64 | MetaCyc_GHTO_60_MONOMER | -
MNXR62355_i | H(+) + a peptidoglycan dimer (tetrapeptide) + Undecaprenyl diphosphate <=> 2 N-acetylmuramoyl-L-alanyl-D-isoglutaminyl-N-(β-D-asparaginyl)-L-lysyl-D-alanine-diphosphoundecaprenyl-N-acetylglucosamine | intracellular | 2.4.1.129 | MetaCyc_GHTO_838_MONOMER or MetaCyc_GHTO_1135_MONOMER or MetaCyc_GHTO_2467_MONOMER | -
MNXR63920_i | H(+) + a peptidoglycan dimer (meso-diaminopimelate containing) + Undecaprenyl diphosphate <=> 2 N-acetylmuramoyl-L-alanyl-D-glutamyl-meso-2,6-diaminopimelyl-D-alanyl-D-alanine-diphosphoundecaprenyl-N-acetylglucosamine | intracellular | 2.4.1.129 | MetaCyc_GHTO_838_MONOMER or MetaCyc_GHTO_1135_MONOMER or MetaCyc_GHTO_2467_MONOMER | -
MNXR56370_i: 2-Acetolactate pyruvate-lyase (carboxylating) | pyruvate + 2-Hydroxyethyl-ThPP <=> H(+) + 2-acetyllactate + Thiamine diphosphate | intracellular | 2.2.1.6 | Ctha_1630 or Ctha_1631 | -
MNXR15376_i: O3-Acetyl-L-serine acetate-lyase (adding hydrogen sulfide) | 2 H(+) + acetate + L-selenocysteine zwitterion <=> H(+) + O-acetyl-L-serine zwitterion + hydrogen selenide | intracellular | 2.5.1.47 | MetaCyc_GHTO_51_MONOMER or MetaCyc_GHTO_1535_MONOMER | -
MNXR63001_i | L-glutamate + N-acetylglutaminylglutamine amide <=> L-glutamine zwitterion + N-acetylglutaminylglutamine | intracellular | - | MetaCyc_GHTO_2092_MONOMER | -
MNXR36807_i | 1-ammonio-1-deoxy-scyllo-inositol + 2-oxoglutaramate <=> L-glutamine zwitterion + 2D-2,3,5/4,6-pentahydroxycyclohexanone | intracellular | 2.6.1.50 | MetaCyc_GHTO_1470_MONOMER | -
MNXR37110_i | ATP + an N10-formyl-tetrahydrofolate + L-glutamate <=> ADP + an N10-formyl-tetrahydrofolate + phosphate | intracellular | 6.3.2.17 | MetaCyc_GHTO_595_MONOMER | -
MNXR22733_i | 5,10-methenyl-tetrahydropteroyl-[γ-Glu](n) + H2O <=> an N10-formyl-tetrahydrofolate | intracellular | 3.5.4.9 | MetaCyc_GHTO_451_MONOMER | -
MNXR37935_i | a 5,10-methylene-tetrahydrofolate + ATP + L-glutamate <=> a 5,10-methylene-tetrahydrofolate + ADP + phosphate | intracellular | 6.3.2.17 | MetaCyc_GHTO_595_MONOMER | -
MNXR37108_i | a tetrahydrofolate-glutamate + ATP + L-glutamate <=> a tetrahydrofolate-glutamate + ADP + phosphate | intracellular | 6.3.2.17 | MetaCyc_GHTO_595_MONOMER | -
RXN-14014 | (4S)-4-hydroxy-2,3,4,5-tetrahydro-(2S)-dipicolinate + NADPH + H(+) <=> (S)-2,3,4,5-tetrahydrodipicolinate(2-) + NADP(+) + H2O | intracellular | - | MetaCyc_GHTO_2702_MONOMER | -
MNXR37333_i | 2 H(+) + 2 S-sulfanylglutathionate(1-) <=> bisorganyltrisulfane + hydrogen sulfide | intracellular | - | - | -
MNXR444_i | H2O + cis-aconitate(3-) <=> D-threo-isocitrate(3-) | intracellular | 4.2.1.3 | MetaCyc_GHTO_2500_MONOMER | -
RXN-14047 | citrate <=> D-threo-isocitrate(3-) | intracellular | - | MetaCyc_GHTO_2500_MONOMER | -
MNXR2834_i: GTP 7,8-8,9-dihydrolase | H2O + GTP <=> H(+) + formate + 7,8-dihydroneopterin 3'-triphosphate(4-) | intracellular | 3.5.4.16 | MetaCyc_GHTO_490_MONOMER | -
MNXR2552_i: glycinamide ribonucleotide transformylase | H(+) + N(2)-formyl-N(1)-(5-phospho-D-ribosyl)glycinamide(2-) + ADP + phosphate <=> ATP + formate + N(1)-(5-phospho-D-ribosyl)glycinamide(1-) | intracellular | 2.1.2.- | MetaCyc_GHTO_1582_MONOMER | -
MNXR61999_i | (S)-lactate + 2 ferricytochrome c <=> 2 a reduced c-type cytochrome + pyruvate | intracellular | 1.1.2.3 | MetaCyc_GHTO_2423_MONOMER | -
MNXR61920_i | 2 H(+) + 2 a reduced c-type cytochrome + pyruvate <=> 2 ferricytochrome c + (R)-lactate | intracellular | 1.1.2.4 | MetaCyc_GHTO_2468_MONOMER | -
MNXR61613_i | pyruvate + 3'-phospho-L-histidine <=> a [protein]-L-histidine + phosphoenolpyruvate | intracellular | 2.7.3.9 | MetaCyc_GHTO_1094_MONOMER | -
MNXR19579_i | H(+) + a protein N-phospho-L-histidine + ADP <=> ATP + a [protein]-L-histidine | intracellular | 2.7.13.3 | MetaCyc_GHTO_613_MONOMER or MetaCyc_GHTO_19_MONOMER or MetaCyc_GHTO_609_MONOMER or MetaCyc_GHTO_881_MONOMER or MetaCyc_GHTO_905_MONOMER or MetaCyc_GHTO_1924_MONOMER or MetaCyc_GHTO_2284_MONOMER | -
MNXR22557_i | pyruvate + hydroxylamine <=> H2O + pyruvate oxime | intracellular | - | - | -
MNXR24790_i | elemental sulfur + glutathione <=> S-sulfanylglutathionate(1-) | intracellular | - | - | -
MNXR22800_i | 2 a biotinylated [BCCP monomer] <=> a biotinylated [BCCP dimer] | intracellular | - | - | -
MNXR30608_i: citrate hydroxymutase | isocitrate(3-) <=> citrate | intracellular | 4.2.1.3 | Ctha_2453 | -
MNXR6217_i: 3-isopropylmalate dehydratase | (2S)-2-isopropylmalate(2-) <=> (2R,3S)-3-isopropylmalate(2-) | intracellular | 4.2.1.33 | Ctha_1626 or Ctha_1625 or MetaCyc_GHTO_1661_MONOMER or MetaCyc_GHTO_1662_MONOMER | -
MNXR61672_i | starch + H2O <=> glucose + beta-maltose | intracellular | 3.2.1.1 | MetaCyc_GHTO_448_MONOMER or MetaCyc_GHTO_516_MONOMER or MetaCyc_GHTO_545_MONOMER or MetaCyc_GHTO_1743_MONOMER or MetaCyc_GHTO_2469_MONOMER | -
MNXR62565_i | starch + H2O <=> D-glucopyranose + linear maltodextrin + beta-maltose | intracellular | 3.2.1.- | MetaCyc_GHTO_448_MONOMER or MetaCyc_GHTO_516_MONOMER or MetaCyc_GHTO_545_MONOMER or MetaCyc_GHTO_1743_MONOMER or MetaCyc_GHTO_2469_MONOMER | -
MNXR61690_i | alpha,alpha-trehalose + linear maltodextrin <=> a maltooligosyl-trehalose | intracellular | 3.2.1.141 | MetaCyc_GHTO_448_MONOMER or MetaCyc_GHTO_516_MONOMER or MetaCyc_GHTO_545_MONOMER or MetaCyc_GHTO_1743_MONOMER or MetaCyc_GHTO_2469_MONOMER | -
MNXR61837_i | linear maltodextrin <=> a maltooligosyl-trehalose | intracellular | 5.4.99.15 | - | -
MNXR59286_i: 1,4-alpha-D-Glucan:orthophosphate alpha-D-glucosyltransferase | linear maltodextrin + phosphate <=> linear maltodextrin + alpha-D-glucose 1-phosphate(2-) | intracellular | 2.4.1.1 | MetaCyc_GHTO_1087_MONOMER or MetaCyc_GHTO_192_MONOMER or MetaCyc_GHTO_1334_MONOMER | -
MNXR63227_i | H2O + glycogen <=> linear maltodextrin | intracellular | 3.2.1.68 | MetaCyc_GHTO_2709_MONOMER | -
MNXR62566_i | linear maltodextrin + alpha-D-glucose <=> linear maltodextrin + beta-maltose | intracellular | 2.4.1.25 | MetaCyc_GHTO_918_MONOMER | -
MNXR39720_i | H2O + alpha-maltotriose <=> beta-maltose + alpha-D-glucose | intracellular | 3.2.1.20 | - | -
MNXR39730_i | beta-D-glucose + alpha-maltotetraose <=> alpha-maltotriose + beta-maltose | intracellular | 2.4.1.25 | MetaCyc_GHTO_918_MONOMER | -
MNXR39737_i | alpha-maltotriose + alpha-D-glucose 1-phosphate(2-) <=> alpha-maltotetraose + phosphate | intracellular | 2.4.1.1 | MetaCyc_GHTO_1087_MONOMER or MetaCyc_GHTO_192_MONOMER or MetaCyc_GHTO_1334_MONOMER | -
MNXR37145_i | alpha-maltotetraose + alpha-D-glucose 1-phosphate(2-) <=> glycogen + phosphate | intracellular | 2.4.1.1 | MetaCyc_GHTO_1087_MONOMER or MetaCyc_GHTO_192_MONOMER or MetaCyc_GHTO_1334_MONOMER | -
MNXR61973_i | limit dextrin + alpha-D-glucose 1-phosphate(2-) <=> glycogen + phosphate | intracellular | 2.4.1.1 | MetaCyc_GHTO_1087_MONOMER or MetaCyc_GHTO_192_MONOMER or MetaCyc_GHTO_1334_MONOMER | -
MNXR63884_i | H2O + limit dextrin <=> alpha-maltotetraose + a debranched limit dextrin | intracellular | 3.2.1.33 | MetaCyc_GHTO_2709_MONOMER | -
MNXR37839_i | alpha-D-glucose 1-phosphate(2-) <=> a debranched limit dextrin + phosphate | intracellular | 2.4.1.1 | MetaCyc_GHTO_1087_MONOMER or MetaCyc_GHTO_192_MONOMER or MetaCyc_GHTO_1334_MONOMER | -
MNXR19762_i | beta-D-glucose + a debranched limit dextrin <=> a limit dextrin with short branches + H2O | intracellular | 3.2.1.33 | - | -
MNXR63669_i | limit dextrin <=> a limit dextrin with short branches | intracellular | 2.4.1.25 | MetaCyc_GHTO_918_MONOMER | -
MNXR62592_i | alpha-maltotriose + glucan <=> D-glucopyranose + glucan | intracellular | 2.4.1.25 | MetaCyc_GHTO_918_MONOMER | -
MNXR61972_i | ADP + alpha-D-glucose <=> ADP-D-glucose + alpha-D-glucose | intracellular | 2.4.1.21 | MetaCyc_GHTO_893_MONOMER or MetaCyc_GHTO_1708_MONOMER | -
MNXR61734_i | H2O + alpha-D-glucose <=> alpha-maltohexaose + alpha-D-glucose | intracellular | 3.2.1.1, 3.2.1.98 | MetaCyc_GHTO_448_MONOMER or MetaCyc_GHTO_516_MONOMER or MetaCyc_GHTO_545_MONOMER or MetaCyc_GHTO_1743_MONOMER or MetaCyc_GHTO_2469_MONOMER | -
MNXR61869_i | H2O + alpha-D-glucose <=> alpha-maltopentaose + alpha-D-glucose | intracellular | 3.2.1.1 | MetaCyc_GHTO_448_MONOMER or MetaCyc_GHTO_516_MONOMER or MetaCyc_GHTO_545_MONOMER or MetaCyc_GHTO_1743_MONOMER or MetaCyc_GHTO_2469_MONOMER | -
MNXR14470_i | H2O + nigerose <=> 2 alpha-D-glucose | intracellular | 3.2.1.-, 3.2.1.20, 3.2.1.3 | MetaCyc_GHTO_8_MONOMER or MetaCyc_GHTO_562_MONOMER or MetaCyc_GHTO_782_MONOMER or MetaCyc_GHTO_953_MONOMER | -
MNXR63885_i | phosphate + alpha-D-glucose <=> alpha-D-glucose 1-phosphate(2-) + alpha-D-glucose | intracellular | 2.4.1.1 | MetaCyc_GHTO_1087_MONOMER or MetaCyc_GHTO_192_MONOMER or MetaCyc_GHTO_1334_MONOMER | -
MNXR22483_i | a long-linear glucan + alpha-D-glucose <=> a short glucan | intracellular | 2.4.1.25 | MetaCyc_GHTO_918_MONOMER | -
MNXR22480_i | H2O + a long-linear glucan <=> a short glucan | intracellular | 3.2.1.1 | MetaCyc_GHTO_448_MONOMER or MetaCyc_GHTO_516_MONOMER or MetaCyc_GHTO_545_MONOMER or MetaCyc_GHTO_1743_MONOMER or MetaCyc_GHTO_2469_MONOMER | -
MNXR37629_i | a long-linear glucan + phosphate <=> a long-linear glucan + alpha-D-glucose 1-phosphate(2-) | intracellular | 2.4.1.1 | MetaCyc_GHTO_1087_MONOMER or MetaCyc_GHTO_192_MONOMER or MetaCyc_GHTO_1334_MONOMER | -
MNXR37560_i | a linear malto-oligosaccharide + phosphate <=> a linear malto-oligosaccharide + alpha-D-glucose 1-phosphate(2-) | intracellular | 2.4.1.1 | MetaCyc_GHTO_1087_MONOMER or MetaCyc_GHTO_192_MONOMER or MetaCyc_GHTO_1334_MONOMER | -
MNXR37313_i | beta-D-glucose 1-phosphate(2-) <=> alpha-D-glucose 1-phosphate(2-) | intracellular | - | - | -
MNXR22478_i | starch + H2O <=> a large-branched glucan | intracellular | 3.2.1.1 | MetaCyc_GHTO_448_MONOMER or MetaCyc_GHTO_516_MONOMER or MetaCyc_GHTO_545_MONOMER or MetaCyc_GHTO_1743_MONOMER or MetaCyc_GHTO_2469_MONOMER | -
MNXR61477_i | H2O + an (S)-2-haloacid <=> (R)-2-hydroxyacid + halide | intracellular | 3.8.1.10, 3.8.1.2 | MetaCyc_GHTO_1086_MONOMER | -
MNXR62226_i | glycolaldehyde + 2-amino-6-(hydroxymethyl)-7,8-dihydropteridin-4-ol <=> 7,8-dihydromonapterin | intracellular | 4.1.2.25 | MetaCyc_GHTO_259_MONOMER | -
MNXR22021_i | H2O + salicyl-6-hydroxy-2-cyclohexene-on-oyl <=> H(+) + salicyl alcohol + 6-hydroxy-2-cyclohexen-one-carboxylate | intracellular | 3.1.1.1 | MetaCyc_GHTO_2449_MONOMER | -
MNXR22022_i | H2O + benzyl-6-hydroxy-2-cyclohexene-on-oyl <=> H(+) + benzyl alcohol + 6-hydroxy-2-cyclohexen-one-carboxylate | intracellular | 3.1.1.1 | MetaCyc_GHTO_2449_MONOMER | -
MNXR22237_i | H2O + an all-trans-retinyl ester <=> oleate + all-trans-retinol | intracellular | 3.1.1.1 | MetaCyc_GHTO_2449_MONOMER | -
MNXR62209_i | H2O + methyl (-)-jasmonate <=> H(+) + methanol + jasmonate | intracellular | 3.1.1.1 | MetaCyc_GHTO_2449_MONOMER | -
MNXR21002_i | H(+) + methanol + indole-3-acetate <=> methyl indole-3-acetate + H2O | intracellular | 3.1.1.1 | MetaCyc_GHTO_2449_MONOMER | -
MNXR24752_i | H(+) + methanol + salicylate <=> methyl salicylate + H2O | intracellular | 3.1.1.1 | MetaCyc_GHTO_2449_MONOMER | -
MNXR61838_i | ATP + double-stranded DNA <=> a negatively supercoiled DNA + ADP + phosphate | intracellular | 5.99.1.3 | MetaCyc_GHTO_6_MONOMER or MetaCyc_GHTO_1585_MONOMER | -
MNXR20040_i | a negatively supercoiled DNA <=> a relaxed DNA | intracellular | 5.99.1.2 | MetaCyc_GHTO_435_MONOMER | -
MNXR59540_i: L-Leucyl-tRNA:protein leucyltransferase | Leu-tRNA(Leu) + protein polypeptide chain <=> L-leucyl-protein + polynucleotide | intracellular | 2.3.2.6 | MetaCyc_GHTO_642_MONOMER | -
MNXR61873_i | H2O + N-substituted aminoacyl-tRNA <=> an N-substituted amino acid + polynucleotide | intracellular | 3.1.1.29 | MetaCyc_GHTO_694_MONOMER | -
MNXR20666_i | H2O + a protein-L-tyrosine phosphate <=> a [protein]-L-tyrosine + phosphate | intracellular | 3.1.3.48 | MetaCyc_GHTO_337_MONOMER or MetaCyc_GHTO_1213_MONOMER or MetaCyc_GHTO_2359_MONOMER | -
MNXR19561_i | H(+) + ADP + a protein-L-tyrosine phosphate <=> ATP + a [protein]-L-tyrosine | intracellular | 2.7.10.1, 2.7.10.2 | MetaCyc_GHTO_2172_MONOMER or MetaCyc_GHTO_2572_MONOMER | -
MNXR49662_i | cellodextrin <=> cellulose + H2O | intracellular | 3.2.1.4 | MetaCyc_GHTO_8_MONOMER or MetaCyc_GHTO_562_MONOMER or MetaCyc_GHTO_782_MONOMER or MetaCyc_GHTO_953_MONOMER | -
MNXR24087_i | H2O + a protein L-serine phosphate <=> a [protein]-L-serine + phosphate | intracellular | 3.1.3.- | MetaCyc_GHTO_225_MONOMER or MetaCyc_GHTO_228_MONOMER | -
MNXR63326_i | H2O + 1D-myo-inositol (2) monophosphate <=> myo-inositol + phosphate | intracellular | - | - | -
MNXR37344_i | H2O + myo-inositol monophosphate <=> myo-inositol + phosphate | intracellular | 3.1.3.25 | MetaCyc_GHTO_499_MONOMER or MetaCyc_GHTO_2337_MONOMER | -
MNXR58022_i | H2O + 1D-myo-inositol 6-phosphate(2-) <=> myo-inositol + phosphate | intracellular | 3.1.3.25 | - | -
MNXR62244_i | myo-inositol + phosphate <=> 1D-myo-inositol (5)-monophosphate + H2O | intracellular | 3.1.3.25 | - | -
MNXR726_i: ATP:1,6-anhydro-N-acetylmuramate 6-phosphotransferase | H2O + 1,6-anhydro-N-acetyl-beta-muramate + ATP <=> H(+) + N-acetyl-beta-muramate 6-phosphate + ADP | intracellular | 2.7.1.170 | MetaCyc_GHTO_879_MONOMER | -
MNXR63873_i | single-stranded DNA <=> a short RNA Segment | intracellular | 2.7.7.- | MetaCyc_GHTO_2278_MONOMER | -
MNXR11325_i | H(+) + GMP(3-) + adenosylcobalamin 5'-phosphate <=> adenosylcobinamide-GDP + alpha-ribazole 5'-phosphate(2-) | intracellular | 2.7.8.26 | MetaCyc_GHTO_108_MONOMER | -
MNXR62919_i | H2O + phosphatidylglycerophosphate (1-octadecenoyl(9Z), 2-palmitoyl) <=> phosphate + 1-18:1-2-16:0-phosphatidylglycerol | intracellular | 3.1.3.27 | MetaCyc_GHTO_862_MONOMER | -
MNXR24138_i | a DNA containing a apyrimidinic site <=> a damaged DNA pyrimidine | intracellular | 4.2.99.18 | MetaCyc_GHTO_560_MONOMER | -
MNXR20028_i | a 3'-terminal unsaturated sugar + a 5'-phosphopolynucleotide <=> a DNA containing abasic site | intracellular | 4.2.99.18 | MetaCyc_GHTO_560_MONOMER | -
MNXR19002_i: D-glycero-beta-D-manno-heptose-7-phosphate aldose-ketose-isomerase | sedoheptulose 7-phosphate(2-) <=> D-glycero-D-manno-heptose 7-phosphate | intracellular | 5.3.1.28 | MetaCyc_GHTO_819_MONOMER | -
MNXR62102_i | ATP + cob(I)yrinate a,c-diamide <=> adenosylcob(III)yrinate a,c-diamide + triphosphate(4-) | intracellular | 2.5.1.17 | MetaCyc_GHTO_2161_MONOMER or MetaCyc_GHTO_2253_MONOMER | -
RXN-14006 | S-methyl-5-thio-D-ribulose 1-phosphate(2-) <=> 1-methylthio-xylulose 5-phosphate: C6H11O7PS | intracellular | - | - | -
MNXR48354_i | a tRNA pseudouridine38-40 <=> a tRNA uridine38-40 | intracellular | 5.4.99.12 | MetaCyc_GHTO_1260_MONOMER or MetaCyc_GHTO_447_MONOMER | -
MNXR24324_i | AMP + RNase II substrate with no poly-A tail <=> RNase II poly-A substrate mRNA | intracellular | 3.1.13.1 | MetaCyc_GHTO_2677_MONOMER | -
MNXR20037_i | a cis-Δ3-decenoyl-[acp] <=> a trans-Δ2-decenoyl-[acp] | intracellular | 5.3.3.14 | - | -
MNXR49336_i | peptidylproline (ω = 180) <=> peptidylproline (ω = 0) | intracellular | 5.2.1.8 | MetaCyc_GHTO_315_MONOMER or MetaCyc_GHTO_497_MONOMER or MetaCyc_GHTO_1694_MONOMER or MetaCyc_GHTO_1695_MONOMER or MetaCyc_GHTO_411_MONOMER | -
MNXR37688_i | ADP + phosphate + 4-(2'-carboxyphenyl)-4-oxobutyryl-CoA <=> CoA + 2-succinatobenzoate + ATP | intracellular | 6.2.1.26 | MetaCyc_GHTO_2025_MONOMER | -
MNXR9339_i | H2O + adenosylcobalamin 5'-phosphate <=> adenosylcobalamin + phosphate | intracellular | 3.1.3.73 | MetaCyc_GHTO_109_MONOMER | -
MNXR63890_i | N-acetyl-beta-D-glucosamine + 1,6-anhydro-N-acetyl-beta-muramate <=> N-acetyl-β-D-glucosamine(anhydrous)-N-acetylmuramate + H2O | intracellular | 3.2.1.52 | MetaCyc_GHTO_247_MONOMER | -
MNXR24228_i | GlcNAc-1,6-anhMurNAc-L-Ala-γ-D-Glu-DAP-D-Ala + H2O <=> N-acetyl-β-D-glucosamine(anhydrous)-N-acetylmuramate + L-alanyl-gamma-D-glutamyl-meso-diaminopimelate-D-alanine | intracellular | 3.5.1.28 | MetaCyc_GHTO_1061_MONOMER or MetaCyc_GHTO_68_MONOMER | -
MNXR62415_i | H2O + an N-acetyl-D-galactosalaminyl-[glycoprotein] <=> Polysaccharide + N-acetyl-beta-D-galactosamine | intracellular | 3.2.1.52 | MetaCyc_GHTO_247_MONOMER | -
MNXR61712_i | an N-acetyl-β-D-hexosaminide + H2O <=> an N-acetyl-β-D-hexosamine + A | intracellular | 3.2.1.52 | MetaCyc_GHTO_247_MONOMER | -
MNXR61645_i | double-stranded DNA <=> a 5' phosphodinucleotide + a 5'-phosphooligonucleotide | intracellular | 3.1.21.1 | MetaCyc_GHTO_1844_MONOMER | -
MNXR61929_i | cyclobutadipyrimidine <=> DNA-Adjacent-Pyrimidines | intracellular | 4.1.99.3 | MetaCyc_GHTO_2461_MONOMER | -
MNXR59119_i: ATP:protein phosphotransferase | ATP + protein polypeptide chain <=> a phosphoprotein + ADP | intracellular | 2.7.1.13, 2.7.11.1, 2.7.11.10, 2.7.11.11, 2.7.11.12, 2.7.11.13, 2.7.11.17, 2.7.11.21, 2.7.11.22, 2.7.11.24, 2.7.11.25, 2.7.11.30, 2.7.11.8, 2.7.11.9, 2.7.12.1, 2.7.12.2 | MetaCyc_GHTO_1087_MONOMER or MetaCyc_GHTO_77_MONOMER or MetaCyc_GHTO_2406_MONOMER | -
RXN-14026 | CMP + H2O <=> cytidine + phosphate | intracellular | - | MetaCyc_GHTO_1920_MONOMER | -
MNXR37040_i: beta-Lactamhydrolase | beta-lactam + H2O <=> a substituted β-amino acid | intracellular | 3.5.2.6 | MetaCyc_GHTO_1610_MONOMER or MetaCyc_GHTO_1138_MONOMER | -
MNXR37677_i | purine ribonucleoside + arsenate(2-) <=> ribose-1-arsenate + purine nucleobase | intracellular | 2.4.2.1 | MetaCyc_GHTO_664_MONOMER | -
RXN-14029 | a purine 2'-deoxyribonucleoside: + phosphate <=> purine nucleobase + 2-deoxy-alpha-D-ribose 1-phosphate(2-) | intracellular | - | MetaCyc_GHTO_664_MONOMER | -
MNXR37237_i | purine ribonucleoside + phosphate <=> alpha-D-ribose 1-phosphate(2-) + purine nucleobase | intracellular | 2.4.2.1 | MetaCyc_GHTO_664_MONOMER | -
MNXR62026_i | (6S)-5,6,7,8-tetrahydrofolate + N-formylmethionyl-tRNA(fMet) <=> 10-formyltetrahydrofolate(2-) + L-methionyl-tRNA(fMet) | intracellular | 2.1.2.9 | MetaCyc_GHTO_1538_MONOMER | -
MNXR63002_i | 2-Hydroxy-2,4-pentadienoate <=> (3Z)-2-oxopent-3-enoate | intracellular | - | - | -
MNXR62242_i | H2O + 1D-myo-inositol hexakisphosphate <=> phosphate + D-myo-inositol (1,2,3,4,5)-pentakisphosphate | intracellular | 3.1.3.62 | MetaCyc_GHTO_1307_MONOMER | -
MNXR23435_i | ethanol + phosphate <=> ethyl phosphate(2-) + H2O | intracellular | 3.1.3.1 | MetaCyc_GHTO_691_MONOMER or MetaCyc_GHTO_943_MONOMER or MetaCyc_GHTO_2001_MONOMER | -
MNXR300_i: D-arabinose-5-phosphate aldose-ketose-isomerase | D-arabinose 5-phosphate <=> D-ribulose 5-phosphate(2-) | intracellular | 5.3.1.13 | MetaCyc_GHTO_93_MONOMER | -
MNXR62032_i | (S)-methylmalonyl-CoA <=> (R)-methylmalonyl-CoA | intracellular | 5.1.99.1 | MetaCyc_GHTO_593_MONOMER | -
MNXR22398_i | 2,3-diketogulonate <=> 2-carboxy-L-xylonolactone | intracellular | - | - | -
MNXR22399_i | H2O + 2-carboxy-L-xylonolactone <=> H(+) + 2-carboxy-L-threo-pentonate | intracellular | - | - | -
MNXR22400_i | cyclic- 3,4-O-oxalyl-L-threonate <=> cyclic-2,3-O-oxalyl-L-threonate | intracellular | - | - | -
MNXR63871_i | ADP + single-stranded DNA + phosphate <=> a supercoiled duplex DNA + ATP | intracellular | - | MetaCyc_GHTO_1143_MONOMER or MetaCyc_GHTO_1575_MONOMER or MetaCyc_GHTO_1981_MONOMER or MetaCyc_GHTO_2747_MONOMER | -
MNXR56429_i | H(+) + serine zwitterion + phosphate <=> H(+) + O-phosphonatooxyserine(2-) + H2O | intracellular | 3.1.3.3 | MetaCyc_GHTO_41_MONOMER | -
MNXR36219_i | 2'-deoxynucleoside 5'-phosphate (0) + ADP <=> ATP + deoxyribonucleoside | intracellular | 2.7.1.145 | MetaCyc_GHTO_465_MONOMER | -
MNXR62606_i | H2O + Asn-tRNA(Asn) <=> 2 H(+) + L-asparagine zwitterion + tRNA(Asn) | intracellular | 3.1.1.29 | MetaCyc_GHTO_694_MONOMER | -
MNXR19655_i | DNA combined with exogenous DNA to form a recombinational junction <=> resolution of recombinational junction formation of two intact strands | intracellular | 3.1.22.4 | MetaCyc_GHTO_920_MONOMER or MetaCyc_GHTO_1824_MONOMER | -
MNXR2316_i | (6R)-5,10-methenyltetrahydrofolate + ADP + phosphate <=> (6S)-5-formyltetrahydrofolate(2-) + ATP | intracellular | 6.3.3.2 | MetaCyc_GHTO_2651_MONOMER | -
BIOMASS_REACTION | glycine + L-tyrosine zwitterion + L-aspartate(1-) + L-lysinium(1+) + L-threonine zwitterion + L-isoleucine zwitterion + L-leucine zwitterion + L-valine zwitterion + L-argininium(1+) + L-asparagine zwitterion + glutamate(1-) + L-glutamine zwitterion + L-proline + L-histidine zwitterion + L-alanine zwitterion + L-serine + L-cysteine zwitterion + L-methionine zwitterion + L-phenylalanine + L-tryptophan zwitterion + AMP + GMP(3-) + CMP + UMP(2-) + dAMP + dGMP(2-) + dCMP(2-) + dTMP + glycogen + ATP => ADP + phosphate + biomass | biomass | - | - | -
MNXR49456_i | 7,7',9,9'-tetra-cis-lycopene + an electron-transfer-related quinol <=> an electron-transfer-related quinone + 7,9,9'-tri-cis-neurosporene | intracellular | - | MetaCyc_GHTO_1176_MONOMER or MetaCyc_GHTO_1734_MONOMER | -
MNXR49455_i | 9,9'-di-cis-zeta-carotene + an electron-transfer-related quinone <=> 7,9,9'-tri-cis-neurosporene + an electron-transfer-related quinol | intracellular | - | MetaCyc_GHTO_1176_MONOMER or MetaCyc_GHTO_1734_MONOMER | -
MNXR49572_i | 9,9'-di-cis-zeta-carotene + 2 an electron-transfer-related quinone <=> 7,7',9,9'-tetra-cis-lycopene + 2 an electron-transfer-related quinol | intracellular | 1.3.5.6 | MetaCyc_GHTO_1176_MONOMER or MetaCyc_GHTO_1734_MONOMER | -
MNXR63367_i | a glucosylated glycogenin + UDP <=> a glucosylated glycogenin + UDP-D-glucose(2-) | intracellular | 2.4.1.11 | MetaCyc_GHTO_893_MONOMER | -
MNXR20651_i | ATP + long chain polyphosphate <=> long chain polyphosphate + ADP | intracellular | 2.7.4.1 | MetaCyc_GHTO_1897_MONOMER or MetaCyc_GHTO_2652_MONOMER | -